A KEGG organism pathway
Organism: Cytobacillus spongiae (Prokaryotes > Bacteria > Bacilli > Cytobacillus) (part 1 of 3)
The steps and any description are KEGG's general ones. This genome's genes are matched to them by orthology.

[Reaction sequence 1]
(1) Pyruvate <=> (S)-2-Acetolactate. (S)-2-Acetolactate + CO2 <=> 2 Pyruvate (R00226, EC 2.2.1.6). Catalysed by acetolactate synthase I/II/III large subunit: ilvB (LS684_15685), LS684_18140; acetolactate synthase I/III small subunit: ilvN (LS684_15680).
(2) (S)-2-Acetolactate <=> 3-Hydroxy-3-methyl-2-oxobutanoic acid (R05071, EC 1.1.1.86). Catalysed by ketol-acid reductoisomerase: ilvC (LS684_15675).
(3) 3-Hydroxy-3-methyl-2-oxobutanoic acid <=> (R)-2,3-Dihydroxy-3-methylbutanoate. (R)-2,3-Dihydroxy-3-methylbutanoate + NADP+ <=> 3-Hydroxy-3-methyl-2-oxobutanoic acid + NADPH + H+ (R04440, EC 1.1.1.86). Catalysed by ketol-acid reductoisomerase: ilvC.
  Alternative to steps 2-3: (S)-2-Acetolactate => (R)-2,3-Dihydroxy-3-methylbutanoate. (R)-2,3-Dihydroxy-3-methylbutanoate + NADP+ <=> (S)-2-Acetolactate + NADPH + H+ (R04439, EC 1.1.1.86). Catalysed by ketol-acid reductoisomerase: ilvC.
(4) (R)-2,3-Dihydroxy-3-methylbutanoate <=> 3-Methyl-2-oxobutanoic acid. (R)-2,3-Dihydroxy-3-methylbutanoate <=> 3-Methyl-2-oxobutanoic acid + H2O (R04441, EC 4.2.1.9). Catalysed by dihydroxy-acid dehydratase: ilvD (LS684_12720).
(5) 3-Methyl-2-oxobutanoic acid <=> L-Valine. L-Valine + 2-Oxoglutarate <=> 3-Methyl-2-oxobutanoic acid + L-Glutamate (R01214, EC 2.6.1.42). Catalysed by branched-chain amino acid aminotransferase: ilvE (LS684_15690).
(6) New starting compound: 2-Oxobutanoate <=> (S)-2-Aceto-2-hydroxybutanoate. Pyruvate + 2-Oxobutanoate <=> (S)-2-Aceto-2-hydroxybutanoate + CO2 (R08648, EC 2.2.1.6). Catalysed by acetolactate synthase I/II/III large subunit: ilvB, LS684_18140; acetolactate synthase I/III small subunit: ilvN.
(7) (S)-2-Aceto-2-hydroxybutanoate <=> (R)-3-Hydroxy-3-methyl-2-oxopentanoate (R05069, EC 1.1.1.86). Catalysed by ketol-acid reductoisomerase: ilvC.
(8) (R)-3-Hydroxy-3-methyl-2-oxopentanoate <=> (R)-2,3-Dihydroxy-3-methylpentanoate. (R)-2,3-Dihydroxy-3-methylpentanoate + NADP+ <=> (R)-3-Hydroxy-3-methyl-2-oxopentanoate + NADPH + H+ (R05068, EC 1.1.1.86). Catalysed by ketol-acid reductoisomerase: ilvC.
(9) (R)-2,3-Dihydroxy-3-methylpentanoate <=> (S)-3-Methyl-2-oxopentanoic acid. (R)-2,3-Dihydroxy-3-methylpentanoate <=> (S)-3-Methyl-2-oxopentanoic acid + H2O (R05070, EC 4.2.1.9). Catalysed by dihydroxy-acid dehydratase: ilvD.
(10) (S)-3-Methyl-2-oxopentanoic acid <=> L-Isoleucine. L-Isoleucine + 2-Oxoglutarate <=> (S)-3-Methyl-2-oxopentanoic acid + L-Glutamate (R02199, EC 2.6.1.42). Catalysed by branched-chain amino acid aminotransferase: ilvE.

[Reaction sequence 2]
(1) 5-Phospho-alpha-D-ribose 1-diphosphate <=> 1-(5-Phospho-D-ribosyl)-ATP. 1-(5-Phospho-D-ribosyl)-ATP + Diphosphate <=> ATP + 5-Phospho-alpha-D-ribose 1-diphosphate (R01071, EC 2.4.2.17). Catalysed by ATP phosphoribosyltransferase: hisG (LS684_18360); ATP phosphoribosyltransferase regulatory subunit: LS684_18365.
(2) 1-(5-Phospho-D-ribosyl)-ATP <=> Phosphoribosyl-AMP. 1-(5-Phospho-D-ribosyl)-ATP + H2O <=> Phosphoribosyl-AMP + Diphosphate (R04035, EC 3.6.1.31). Catalysed by phosphoribosyl-AMP cyclohydrolase / phosphoribosyl-ATP pyrophosphohydrolase: hisIE (LS684_18330).
(3) Phosphoribosyl-AMP <=> 5-(5-Phospho-D-ribosylaminoformimino)-1-(5-phosphoribosyl)-imidazole-4-carboxamide. Phosphoribosyl-AMP + H2O <=> 5-(5-Phospho-D-ribosylaminoformimino)-1-(5-phosphoribosyl)-imidazole-4-carboxamide (R04037, EC 3.5.4.19). Catalysed by phosphoribosyl-AMP cyclohydrolase / phosphoribosyl-ATP pyrophosphohydrolase: hisIE.
(4) 5-(5-Phospho-D-ribosylaminoformimino)-1-(5-phosphoribosyl)-imidazole-4-carboxamide <=> N-(5'-Phospho-D-1'-ribulosylformimino)-5-amino-1-(5''-phospho-D-ribosyl)-4-imidazolecarboxamide (R04640, EC 5.3.1.16). Catalysed by phosphoribosylformimino-5-aminoimidazole carboxamide ribotide isomerase: hisA (LS684_18340).
(5) N-(5'-Phospho-D-1'-ribulosylformimino)-5-amino-1-(5''-phospho-D-ribosyl)-4-imidazolecarboxamide <=> D-erythro-1-(Imidazol-4-yl)glycerol 3-phosphate. N-(5'-Phospho-D-1'-ribulosylformimino)-5-amino-1-(5''-phospho-D-ribosyl)-4-imidazolecarboxamide + L-Glutamine <=> D-erythro-1-(Imidazol-4-yl)glycerol 3-phosphate + 1-(5'-Phosphoribosyl)-5-amino-4-imidazolecarboxamide + L-Glutamate (R04558, EC 4.3.2.10). Catalysed by imidazole glycerol-phosphate synthase subunit HisF: hisF (LS684_18335); imidazole glycerol-phosphate synthase subunit HisH: hisH (LS684_18345).
(6) D-erythro-1-(Imidazol-4-yl)glycerol 3-phosphate <=> 3-(Imidazol-4-yl)-2-oxopropyl phosphate. D-erythro-1-(Imidazol-4-yl)glycerol 3-phosphate <=> 3-(Imidazol-4-yl)-2-oxopropyl phosphate + H2O (R03457, EC 4.2.1.19). Catalysed by imidazoleglycerol-phosphate dehydratase: hisB (LS684_18350).
(7) 3-(Imidazol-4-yl)-2-oxopropyl phosphate <=> L-Histidinol phosphate. L-Histidinol phosphate + 2-Oxoglutarate <=> 3-(Imidazol-4-yl)-2-oxopropyl phosphate + L-Glutamate (R03243, EC 2.6.1.9). Catalysed by histidinol-phosphate aminotransferase: hisC (LS684_13285).
(8) L-Histidinol phosphate <=> L-Histidinol. L-Histidinol phosphate + H2O <=> L-Histidinol + Orthophosphate (R03013, EC 3.1.3.15). Catalysed by histidinol-phosphatase (PHP family): LS684_13530, hisJ (LS684_16260).
(9) L-Histidinol <=> L-Histidinal. L-Histidinol + NAD+ <=> L-Histidinal + NADH + H+ (R03012, EC 1.1.1.23). Catalysed by histidinol dehydrogenase: hisD (LS684_18355).
(10) L-Histidinal <=> L-Histidine. L-Histidinal + H2O + NAD+ <=> L-Histidine + NADH + H+ (R01163, EC 1.1.1.23). Catalysed by histidinol dehydrogenase: hisD.

[Reaction sequence 3]
(1) GTP <=> 2,5-Diamino-6-(5-phospho-D-ribosylamino)pyrimidin-4(3H)-one. GTP + 4 H2O <=> Formate + 2,5-Diamino-6-(5-phospho-D-ribosylamino)pyrimidin-4(3H)-one + 2 Orthophosphate (R00425, EC 3.5.4.25). Catalysed by 3,4-dihydroxy 2-butanone 4-phosphate synthase / GTP cyclohydrolase II: LS684_12110, LS684_23780.
(2) 2,5-Diamino-6-(5-phospho-D-ribosylamino)pyrimidin-4(3H)-one <=> 5-Amino-6-(5'-phosphoribosylamino)uracil. 2,5-Diamino-6-(5-phospho-D-ribosylamino)pyrimidin-4(3H)-one + H2O <=> 5-Amino-6-(5'-phosphoribosylamino)uracil + Ammonia (R03459, EC 3.5.4.26). Catalysed by diaminohydroxyphosphoribosylaminopyrimidine deaminase / 5-amino-6-(5-phosphoribosylamino)uracil reductase: ribD (LS684_12120), ribD (LS684_23790).
(3) 5-Amino-6-(5'-phosphoribosylamino)uracil <=> 5-Amino-6-(5'-phospho-D-ribitylamino)uracil. 5-Amino-6-(5'-phospho-D-ribitylamino)uracil + NADP+ <=> 5-Amino-6-(5'-phosphoribosylamino)uracil + NADPH + H+ (R03458, EC 1.1.1.193). Catalysed by diaminohydroxyphosphoribosylaminopyrimidine deaminase / 5-amino-6-(5-phosphoribosylamino)uracil reductase: ribD.
(4) 5-Amino-6-(5'-phospho-D-ribitylamino)uracil <=> 5-Amino-6-(1-D-ribitylamino)uracil. 5-Amino-6-(5'-phospho-D-ribitylamino)uracil + H2O <=> 5-Amino-6-(1-D-ribitylamino)uracil + Orthophosphate (R07280, EC 3.1.3.104). Catalysed by 5-amino-6-(5-phospho-D-ribitylamino)uracil phosphatase: LS684_05920.
(5) New starting compound: D-Ribulose 5-phosphate <=> L-3,4-Dihydroxybutan-2-one 4-phosphate. D-Ribulose 5-phosphate <=> L-3,4-Dihydroxybutan-2-one 4-phosphate + Formate (R07281, EC 4.1.99.12). Catalysed by 3,4-dihydroxy 2-butanone 4-phosphate synthase / GTP cyclohydrolase II: LS684_12110, LS684_23780.
(6) 5-Amino-6-(1-D-ribitylamino)uracil + L-3,4-Dihydroxybutan-2-one 4-phosphate <=> 6,7-Dimethyl-8-(D-ribityl)lumazine. 5-Amino-6-(1-D-ribitylamino)uracil + L-3,4-Dihydroxybutan-2-one 4-phosphate <=> 6,7-Dimethyl-8-(D-ribityl)lumazine + 2 H2O + Orthophosphate (R04457, EC 2.5.1.78). Catalysed by 6,7-dimethyl-8-ribityllumazine synthase: ribE (LS684_12105), ribE (LS684_23775).
(7) 6,7-Dimethyl-8-(D-ribityl)lumazine <=> Riboflavin. 2 6,7-Dimethyl-8-(D-ribityl)lumazine <=> Riboflavin + 5-Amino-6-(1-D-ribitylamino)uracil (R00066, EC 2.5.1.9). Catalysed by riboflavin synthase: ribE (LS684_12115), ribE (LS684_23785).
(8) Riboflavin <=> FMN. ATP + Riboflavin <=> ADP + FMN (R00549, EC 2.7.1.26). Catalysed by riboflavin kinase / FMN adenylyltransferase: ribF (LS684_08475).
(9) FMN <=> FAD. ATP + FMN <=> Diphosphate + FAD (R00161, EC 2.7.7.2). Catalysed by riboflavin kinase / FMN adenylyltransferase: ribF.

[Reaction sequence 4]
(1) Chorismate <=> Isochorismate (R01717, EC 5.4.4.2). Catalysed by menaquinone-specific isochorismate synthase: LS684_16895.
(2) Isochorismate <=> 2-Succinyl-5-enolpyruvyl-6-hydroxy-3-cyclohexene-1-carboxylate. Isochorismate + 2-Oxoglutarate <=> 2-Succinyl-5-enolpyruvyl-6-hydroxy-3-cyclohexene-1-carboxylate + CO2 (R08165, EC 2.2.1.9). Catalysed by 2-succinyl-5-enolpyruvyl-6-hydroxy-3-cyclohexene-1-carboxylate synthase: menD (LS684_16890).
(3) 2-Succinyl-5-enolpyruvyl-6-hydroxy-3-cyclohexene-1-carboxylate <=> (1R,6R)-6-Hydroxy-2-succinylcyclohexa-2,4-diene-1-carboxylate. 2-Succinyl-5-enolpyruvyl-6-hydroxy-3-cyclohexene-1-carboxylate <=> (1R,6R)-6-Hydroxy-2-succinylcyclohexa-2,4-diene-1-carboxylate + Pyruvate (R08166, EC 4.2.99.20). Catalysed by 2-succinyl-6-hydroxy-2,4-cyclohexadiene-1-carboxylate synthase: menH (LS684_16885).
(4) (1R,6R)-6-Hydroxy-2-succinylcyclohexa-2,4-diene-1-carboxylate <=> 2-Succinylbenzoate. 2-Succinylbenzoate + H2O <=> (1R,6R)-6-Hydroxy-2-succinylcyclohexa-2,4-diene-1-carboxylate (R04031, EC 4.2.1.113). Catalysed by o-succinylbenzoate synthase: menC (LS684_16870).
(5) 2-Succinylbenzoate <=> 2-Succinylbenzoyl-CoA. ATP + 2-Succinylbenzoate + CoA <=> AMP + Diphosphate + 2-Succinylbenzoyl-CoA (R04030, EC 6.2.1.26). Catalysed by o-succinylbenzoate---CoA ligase: LS684_16875.
(6) 2-Succinylbenzoyl-CoA <=> 1,4-Dihydroxy-2-naphthoyl-CoA. 2-Succinylbenzoyl-CoA <=> 1,4-Dihydroxy-2-naphthoyl-CoA + H2O (R07263, EC 4.1.3.36). Catalysed by naphthoate synthase: menB (LS684_16880).
(7) 1,4-Dihydroxy-2-naphthoyl-CoA <=> 1,4-Dihydroxy-2-naphthoate. 1,4-Dihydroxy-2-naphthoyl-CoA + H2O <=> 1,4-Dihydroxy-2-naphthoate + CoA (R07262, EC 3.1.2.28). Catalysed by 1,4-dihydroxy-2-naphthoyl-CoA hydrolase: LS684_17340.
(8) 1,4-Dihydroxy-2-naphthoate + all-trans-Polyprenyl diphosphate <=> Demethylmenaquinol. all-trans-Polyprenyl diphosphate + 1,4-Dihydroxy-2-naphthoate <=> Demethylmenaquinol + Diphosphate + CO2 (R10757, EC 2.5.1.74). Catalysed by 1,4-dihydroxy-2-naphthoate polyprenyltransferase: LS684_16900.
(9) Demethylmenaquinol <=> Menaquinol. Demethylmenaquinol + S-Adenosyl-L-methionine <=> Menaquinol + S-Adenosyl-L-homocysteine (R09736, EC 2.1.1.163). Catalysed by demethylmenaquinone methyltransferase / 2-methoxy-6-polyprenyl-1,4-benzoquinol methylase: LS684_13320.

[Reaction sequence 5]
(1) D-Glyceraldehyde 3-phosphate + Pyruvate <=> 1-Deoxy-D-xylulose 5-phosphate. Pyruvate + D-Glyceraldehyde 3-phosphate <=> 1-Deoxy-D-xylulose 5-phosphate + CO2 (R05636, EC 2.2.1.7). Catalysed by 1-deoxy-D-xylulose-5-phosphate synthase: dxs (LS684_14140).
(2) 1-Deoxy-D-xylulose 5-phosphate <=> 2-C-Methyl-D-erythritol 4-phosphate. 2-C-Methyl-D-erythritol 4-phosphate + NADP+ <=> 1-Deoxy-D-xylulose 5-phosphate + NADPH + H+ (R05688, EC 1.1.1.267). Catalysed by 1-deoxy-D-xylulose-5-phosphate reductoisomerase: dxr (LS684_08415).
(3) 2-C-Methyl-D-erythritol 4-phosphate <=> 4-(Cytidine 5'-diphospho)-2-C-methyl-D-erythritol. 2-C-Methyl-D-erythritol 4-phosphate + CTP <=> 4-(Cytidine 5'-diphospho)-2-C-methyl-D-erythritol + Diphosphate (R05633, EC 2.7.7.60). Catalysed by 2-C-methyl-D-erythritol 4-phosphate cytidylyltransferase: ispD (LS684_00595).
(4) 4-(Cytidine 5'-diphospho)-2-C-methyl-D-erythritol <=> 2-Phospho-4-(cytidine 5'-diphospho)-2-C-methyl-D-erythritol. 4-(Cytidine 5'-diphospho)-2-C-methyl-D-erythritol + ATP <=> 2-Phospho-4-(cytidine 5'-diphospho)-2-C-methyl-D-erythritol + ADP (R05634, EC 2.7.1.148). Catalysed by 4-diphosphocytidyl-2-C-methyl-D-erythritol kinase: ispE (LS684_00280).
(5) 2-Phospho-4-(cytidine 5'-diphospho)-2-C-methyl-D-erythritol <=> 2-C-Methyl-D-erythritol 2,4-cyclodiphosphate. 2-Phospho-4-(cytidine 5'-diphospho)-2-C-methyl-D-erythritol <=> 2-C-Methyl-D-erythritol 2,4-cyclodiphosphate + CMP (R05637, EC 4.6.1.12). Catalysed by 2-C-methyl-D-erythritol 2,4-cyclodiphosphate synthase: ispF (LS684_00600).
(6) 2-C-Methyl-D-erythritol 2,4-cyclodiphosphate <=> 1-Hydroxy-2-methyl-2-butenyl 4-diphosphate. 2-C-Methyl-D-erythritol 2,4-cyclodiphosphate + 2 Reduced ferredoxin <=> 1-Hydroxy-2-methyl-2-butenyl 4-diphosphate + H2O + 2 Oxidized ferredoxin (R08689, EC 1.17.7.1). Catalysed by (E)-4-hydroxy-3-methylbut-2-enyl-diphosphate synthase: ispG (LS684_14655). Alternatively: 1-Hydroxy-2-methyl-2-butenyl 4-diphosphate + H2O + Oxidized flavodoxin <=> 2-C-Methyl-D-erythritol 2,4-cyclodiphosphate + Reduced flavodoxin (R10859, EC 1.17.7.3). Catalysed by (E)-4-hydroxy-3-methylbut-2-enyl-diphosphate synthase: ispG.
(7) 1-Hydroxy-2-methyl-2-butenyl 4-diphosphate <=> Isopentenyl diphosphate. 1-Hydroxy-2-methyl-2-butenyl 4-diphosphate + 2 Reduced ferredoxin + 2 H+ <=> Isopentenyl diphosphate + 2 Oxidized ferredoxin + H2O (R05884, EC 1.17.7.4). Catalysed by 4-hydroxy-3-methylbut-2-en-1-yl diphosphate reductase: LS684_14710.
(8) Isopentenyl diphosphate <=> Dimethylallyl diphosphate (R01123, EC 5.3.3.2). Catalysed by isopentenyl-diphosphate Delta-isomerase: fni (LS684_13390).

[Reaction sequence 6]
(1) L-Glutamyl-tRNA(Glu) <=> (S)-4-Amino-5-oxopentanoate. L-Glutamyl-tRNA(Glu) + NADPH + H+ <=> (S)-4-Amino-5-oxopentanoate + tRNA(Glu) + NADP+ (R04109, EC 1.2.1.70). Catalysed by glutamyl-tRNA reductase: hemA (LS684_15600).
(2) (S)-4-Amino-5-oxopentanoate <=> 5-Aminolevulinate. 5-Aminolevulinate <=> (S)-4-Amino-5-oxopentanoate (R02272, EC 5.4.3.8). Catalysed by glutamate-1-semialdehyde 2,1-aminomutase: LS684_04015, hemL (LS684_15575).
(3) 5-Aminolevulinate <=> Porphobilinogen. 2 5-Aminolevulinate <=> Porphobilinogen + 2 H2O (R00036, EC 4.2.1.24). Catalysed by porphobilinogen synthase: hemB (LS684_15580).
(4) Porphobilinogen <=> Hydroxymethylbilane. 4 Porphobilinogen + H2O <=> Hydroxymethylbilane + 4 Ammonia (R00084, EC 2.5.1.61). Catalysed by hydroxymethylbilane synthase: hemC (LS684_15590).
(5) Hydroxymethylbilane <=> Uroporphyrinogen III. Hydroxymethylbilane <=> Uroporphyrinogen III + H2O (R03165, EC 4.2.1.75). Catalysed by uroporphyrinogen-III synthase: LS684_15585.
(6) Uroporphyrinogen III <=> Precorrin 2. 2 S-Adenosyl-L-methionine + Uroporphyrinogen III <=> 2 S-Adenosyl-L-homocysteine + Precorrin 2 (R03194, EC 2.1.1.107). Catalysed by uroporphyrin-III C-methyltransferase: cobA (LS684_22705).
(7) Precorrin 2 <=> Sirohydrochlorin. Precorrin 2 + NAD+ <=> Sirohydrochlorin + NADH + H+ (R03947, EC 1.3.1.76). Catalysed by precorrin-2 dehydrogenase: LS684_22695.
(8) Sirohydrochlorin <=> Siroheme. Siroheme + 2 H+ <=> Fe2+ + Sirohydrochlorin (R02864, EC 4.99.1.4). Catalysed by sirohydrochlorin ferrochelatase: LS684_22700.

[Reaction sequence 7]
(1) Phosphoenolpyruvate + D-Erythrose 4-phosphate <=> 2-Dehydro-3-deoxy-D-arabino-heptonate 7-phosphate. Phosphoenolpyruvate + D-Erythrose 4-phosphate + H2O <=> 2-Dehydro-3-deoxy-D-arabino-heptonate 7-phosphate + Orthophosphate (R01826, EC 2.5.1.54). Catalysed by 3-deoxy-7-phosphoheptulonate synthase / chorismate mutase: LS684_16345.
(2) 2-Dehydro-3-deoxy-D-arabino-heptonate 7-phosphate <=> 3-Dehydroquinate. 2-Dehydro-3-deoxy-D-arabino-heptonate 7-phosphate <=> 3-Dehydroquinate + Orthophosphate (R03083, EC 4.2.3.4). Catalysed by 3-dehydroquinate synthase: aroB (LS684_13295).
(3) 3-Dehydroquinate <=> 3-Dehydroshikimate. 3-Dehydroquinate <=> 3-Dehydroshikimate + H2O (R03084, EC 4.2.1.10). Catalysed by 3-dehydroquinate dehydratase II: aroQ (LS684_14260).
(4) 3-Dehydroshikimate <=> Shikimate. Shikimate + NADP+ <=> 3-Dehydroshikimate + NADPH + H+ (R02413, EC 1.1.1.25). Catalysed by shikimate dehydrogenase: aroE (LS684_14985).
(5) Shikimate <=> Shikimate 3-phosphate. ATP + Shikimate <=> ADP + Shikimate 3-phosphate (R02412, EC 2.7.1.71). Catalysed by shikimate kinase: LS684_14340.
(6) Shikimate 3-phosphate <=> 5-O-(1-Carboxyvinyl)-3-phosphoshikimate. Phosphoenolpyruvate + Shikimate 3-phosphate <=> Orthophosphate + 5-O-(1-Carboxyvinyl)-3-phosphoshikimate (R03460, EC 2.5.1.19). Catalysed by 3-phosphoshikimate 1-carboxyvinyltransferase: aroA (LS684_13275).
(7) 5-O-(1-Carboxyvinyl)-3-phosphoshikimate <=> Chorismate. 5-O-(1-Carboxyvinyl)-3-phosphoshikimate <=> Chorismate + Orthophosphate (R01714, EC 4.2.3.5). Catalysed by chorismate synthase: aroC (LS684_13300).

[Reaction sequence 8]
(1) Chorismate <=> Anthranilate. Chorismate + Ammonia <=> Anthranilate + Pyruvate + H2O (R00985, EC 4.1.3.27). Catalysed by anthranilate synthase component I: trpE (LS684_11870), trpE (LS684_23660); anthranilate synthase component II: LS684_11865, LS684_23655. Alternatively: Chorismate + L-Glutamine <=> Anthranilate + Pyruvate + L-Glutamate (R00986, EC 4.1.3.27). Catalysed by anthranilate synthase component I: trpE; anthranilate synthase component II: LS684_11865, LS684_23655.
(2) Anthranilate <=> N-(5-Phospho-D-ribosyl)anthranilate. N-(5-Phospho-D-ribosyl)anthranilate + Diphosphate <=> Anthranilate + 5-Phospho-alpha-D-ribose 1-diphosphate (R01073, EC 2.4.2.18). Catalysed by anthranilate phosphoribosyltransferase: trpD (LS684_11860), trpD (LS684_23650).
(3) N-(5-Phospho-D-ribosyl)anthranilate <=> 1-(2-Carboxyphenylamino)-1-deoxy-D-ribulose 5-phosphate (R03509, EC 5.3.1.24). Catalysed by phosphoribosylanthranilate isomerase: LS684_11850, LS684_23640.
(4) 1-(2-Carboxyphenylamino)-1-deoxy-D-ribulose 5-phosphate <=> Indoleglycerol phosphate. 1-(2-Carboxyphenylamino)-1-deoxy-D-ribulose 5-phosphate <=> Indoleglycerol phosphate + CO2 + H2O (R03508, EC 4.1.1.48). Catalysed by indole-3-glycerol phosphate synthase: trpC (LS684_11855), trpC (LS684_23645).
(5) Indoleglycerol phosphate <=> L-Tryptophan. L-Serine + Indoleglycerol phosphate <=> L-Tryptophan + D-Glyceraldehyde 3-phosphate + H2O (R02722, EC 4.2.1.20). Catalysed by tryptophan synthase alpha chain: trpA (LS684_11840), trpA (LS684_23630); tryptophan synthase beta chain: trpB (LS684_11845), trpB (LS684_23635).

[Reaction sequence 9]
(1) Acetyl-CoA + Oxaloacetate <=> Citrate. Citrate + CoA <=> Acetyl-CoA + H2O + Oxaloacetate (R00351, EC 2.3.3.5). Catalysed by 2-methylcitrate synthase: citZ (LS684_16035).
(2) Citrate <=> cis-Aconitate. Citrate <=> cis-Aconitate + H2O (R01325, EC 4.2.1.3). Catalysed by aconitate hydratase A / 2-methylisocitrate dehydratase: acnA (LS684_10420), acnA (LS684_22385).
(3) cis-Aconitate <=> Isocitrate. Isocitrate <=> cis-Aconitate + H2O (R01900, EC 4.2.1.3). Catalysed by aconitate hydratase A / 2-methylisocitrate dehydratase: acnA.
(4) Isocitrate <=> Glyoxylate. Isocitrate <=> Succinate + Glyoxylate (R00479, EC 4.1.3.1). Catalysed by isocitrate/methylisocitrate lyase: aceA (LS684_02385).
(5) Acetyl-CoA + Glyoxylate <=> (S)-Malate. (S)-Malate + CoA <=> Acetyl-CoA + H2O + Glyoxylate (R00472, EC 2.3.3.9). Catalysed by malate synthase: LS684_10155.
(6) (S)-Malate <=> Oxaloacetate. (S)-Malate + NAD+ <=> Oxaloacetate + NADH + H+ (R00342, EC 1.1.1.37). Catalysed by malate dehydrogenase: mdh (LS684_16025).

[Reaction sequence 10]
(1) L-Aspartate <=> 4-Phospho-L-aspartate. ATP + L-Aspartate <=> ADP + 4-Phospho-L-aspartate (R00480, EC 2.7.2.4). Catalysed by aspartate kinase: dapG (LS684_08520), LS684_15765, dapG (LS684_20545).
(2) 4-Phospho-L-aspartate <=> L-Aspartate 4-semialdehyde. L-Aspartate 4-semialdehyde + Orthophosphate + NADP+ <=> 4-Phospho-L-aspartate + NADPH + H+ (R02291, EC 1.2.1.11). Catalysed by aspartate-semialdehyde dehydrogenase: asd (LS684_08515), asd (LS684_20540).
(3) L-Aspartate 4-semialdehyde <=> L-Homoserine. L-Homoserine + NAD+ <=> L-Aspartate 4-semialdehyde + NADH + H+ (R01773, EC 1.1.1.3). Catalysed by homoserine dehydrogenase: LS684_04525, LS684_17500. Alternatively: L-Homoserine + NADP+ <=> L-Aspartate 4-semialdehyde + NADPH + H+ (R01775, EC 1.1.1.3). Catalysed by homoserine dehydrogenase: LS684_04525, LS684_17500.
(4) L-Homoserine <=> O-Phospho-L-homoserine. ATP + L-Homoserine <=> ADP + O-Phospho-L-homoserine (R01771, EC 2.7.1.39). Catalysed by homoserine kinase: thrB (LS684_17490).
(5) O-Phospho-L-homoserine <=> L-Threonine. O-Phospho-L-homoserine + H2O <=> L-Threonine + Orthophosphate (R01466, EC 4.2.3.1). Catalysed by threonine synthase: thrC (LS684_17495).

[Reaction sequence 11]
(1) L-Valine <=> 3-Methyl-2-oxobutanoic acid. Reaction R01214 (ilvE), as in step 5 of reaction sequence 1.
(2) 3-Methyl-2-oxobutanoic acid <=> 2-Dehydropantoate. 5,10-Methylenetetrahydrofolate + 3-Methyl-2-oxobutanoic acid + H2O <=> Tetrahydrofolate + 2-Dehydropantoate (R01226, EC 2.1.2.11). Catalysed by 3-methyl-2-oxobutanoate hydroxymethyltransferase: panB (LS684_13180).
(3) 2-Dehydropantoate <=> (R)-Pantoate. (R)-Pantoate + NADP+ <=> 2-Dehydropantoate + NADPH + H+ (R02472, EC 1.1.1.169). Catalysed by 2-dehydropantoate 2-reductase: LS684_07675.
(4) New starting compound: L-Aspartate <=> beta-Alanine. L-Aspartate <=> beta-Alanine + CO2 (R00489, EC 4.1.1.11). Catalysed by aspartate 1-decarboxylase: panD (LS684_13170).
(5) (R)-Pantoate + beta-Alanine <=> Pantothenate. ATP + (R)-Pantoate + beta-Alanine <=> AMP + Diphosphate + Pantothenate (R02473, EC 6.3.2.1). Catalysed by pantoate--beta-alanine ligase: panC (LS684_13175).

[Reaction sequence 12]
(1) 3-Methyl-2-oxobutanoic acid + Acetyl-CoA <=> alpha-Isopropylmalate. alpha-Isopropylmalate + CoA <=> Acetyl-CoA + 3-Methyl-2-oxobutanoic acid + H2O (R01213, EC 2.3.3.13). Catalysed by 2-isopropylmalate synthase: LS684_15670.
(2) alpha-Isopropylmalate <=> (2R,3S)-3-Isopropylmalate. alpha-Isopropylmalate <=> 2-Isopropylmaleate + H2O (R03968, EC 4.2.1.33). Catalysed by 3-isopropylmalate/(R)-2-methylmalate dehydratase large subunit: leuC (LS684_15660); 3-isopropylmalate/(R)-2-methylmalate dehydratase small subunit: leuD (LS684_15655). Then: (2R,3S)-3-Isopropylmalate <=> 2-Isopropylmaleate + H2O (R04001, EC 4.2.1.33). Catalysed by 3-isopropylmalate/(R)-2-methylmalate dehydratase large subunit: leuC; 3-isopropylmalate/(R)-2-methylmalate dehydratase small subunit: leuD.
(3) (2R,3S)-3-Isopropylmalate => 4-Methyl-2-oxopentanoate. (2R,3S)-3-Isopropylmalate + NAD+ <=> (2S)-2-Isopropyl-3-oxosuccinate + NADH + H+ (R04426, EC 1.1.1.85). Catalysed by 3-isopropylmalate dehydrogenase: leuB (LS684_15665). Then: 4-Methyl-2-oxopentanoate + CO2 <=> (2S)-2-Isopropyl-3-oxosuccinate (R01652). Non-enzymatic.

[Reaction sequence 13]
(1) Dimethylallyl diphosphate + Isopentenyl diphosphate <=> Geranyl diphosphate. Dimethylallyl diphosphate + Isopentenyl diphosphate <=> Diphosphate + Geranyl diphosphate (R01658, EC 2.5.1.1). Catalysed by geranylgeranyl diphosphate synthase, type II: LS684_14150.
(2) Geranyl diphosphate + Isopentenyl diphosphate <=> trans,trans-Farnesyl diphosphate. Geranyl diphosphate + Isopentenyl diphosphate <=> Diphosphate + trans,trans-Farnesyl diphosphate (R02003, EC 2.5.1.10). Catalysed by geranylgeranyl diphosphate synthase, type II: LS684_14150.
(3) trans,trans-Farnesyl diphosphate + Isopentenyl diphosphate <=> Geranylgeranyl diphosphate. trans,trans-Farnesyl diphosphate + Isopentenyl diphosphate <=> Diphosphate + Geranylgeranyl diphosphate (R02061, EC 2.5.1.29). Catalysed by geranylgeranyl diphosphate synthase, type II: LS684_14150.

[Reaction sequence 14]
(1) L-Serine <=> O-Acetyl-L-serine. L-Serine + Acetyl-CoA <=> O-Acetyl-L-serine + CoA (R00586, EC 2.3.1.30). Catalysed by serine O-acetyltransferase: cysE (LS684_00610).
(2) O-Acetyl-L-serine + Hydrogen sulfide <=> L-Cysteine. O-Acetyl-L-serine + Hydrogen sulfide <=> L-Cysteine + Acetate (R00897, EC 2.5.1.47). Catalysed by cysteine synthase: cysK (LS684_00435), cysK (LS684_16535).

[Reaction sequence 15 (genes listed for only part of it)]
(1) L-Glutamate <=> L-Glutamyl-tRNA(Glu). Reaction R05578. No gene is listed for this step.
(2) L-Glutamyl-tRNA(Glu) <=> (S)-4-Amino-5-oxopentanoate. Reaction R04109 (hemA), as in step 1 of reaction sequence 6.
(3) (S)-4-Amino-5-oxopentanoate <=> 5-Aminolevulinate. Reaction R02272 (LS684_04015, hemL), as in step 2 of reaction sequence 6.
(4) 5-Aminolevulinate <=> Porphobilinogen. Reaction R00036 (hemB), as in step 3 of reaction sequence 6.
(5) Porphobilinogen <=> Hydroxymethylbilane. Reaction R00084 (hemC), as in step 4 of reaction sequence 6.
(6) Hydroxymethylbilane <=> Uroporphyrinogen III. Reaction R03165 (LS684_15585), as in step 5 of reaction sequence 6.
(7) Uroporphyrinogen III <=> Coproporphyrinogen III. Uroporphyrinogen III <=> Coproporphyrinogen III + 4 CO2 (R03197, EC 4.1.1.37). Catalysed by uroporphyrinogen decarboxylase: hemE (LS684_05530).
(8) Coproporphyrinogen III <=> Protoporphyrinogen IX. Coproporphyrinogen III + 2 S-Adenosyl-L-methionine <=> Protoporphyrinogen IX + 2 CO2 + 2 L-Methionine + 2 5'-Deoxyadenosine (R06895, EC 1.3.98.3). Catalysed by oxygen-independent coproporphyrinogen III oxidase: LS684_05345, hemW (LS684_14895).

The pathway described above: Biosynthesis of secondary metabolites - Cytobacillus spongiae
KEGG pathway cspg01110
Class: Pathway map
